AGORA2 Escherichia coli KTE136: Vitamin B6 metabolism
Organism: Escherichia coli KTE136
15 reactions and 18 genes.

1. Erythrose 4-phosphate dehydrogenase (E4PD), EC 1.2.1.72
   D-Erythrose 4-phosphate + H2O + NAD+ <-> 4-Phospho-D-erythronate + 2 H+ + NADH  (cytosol)
   Genes: 1182719.3.1835.peg

2. Erythronate 4-phosphate (4per) dehydrogenase (PERD), EC 1.1.1.290
   4-Phospho-D-erythronate + NAD+ <-> H+ + NADH + 2-Oxo-3-hydroxy-4-phosphobutanoate  (cytosol)
   Genes: 1182719.3.2736_3.peg

3. O-Phospho-4-hydroxy-L-threonine:2-oxoglutarate aminotransferase (OHPBAT), EC 2.6.1.52
   L-glutamate + 2-Oxo-3-hydroxy-4-phosphobutanoate <-> 2-Oxoglutarate + O-Phospho-4-hydroxy-L-threonine  (cytosol)
   Genes: 1182719.3.1367.peg

4. 4-Hydroxy-L-threonine synthase (4HTHRS), EC 4.2.3.1
   H2O + O-Phospho-4-hydroxy-L-threonine -> 4-Hydroxy-L-threonine + phosphate  (cytosol)
   Genes: WP_000781063.1 or A1YO_RS19460

5. NAD-dependent threonine 4-phosphate dehydrogenase (PHTHRDH), EC 1.1.1.262
   NAD+ + O-Phospho-4-hydroxy-L-threonine <-> 2-Amino-3-oxo-4-phosphonooxybutyrate + H+ + NADH  (cytosol)
   Genes: 1182719.3.516_6.peg

6. 4-hydroxythreonine-4-phosphate dehydrogenase (AMOPBHL), EC 1.1.1.262
   2-Amino-3-oxo-4-phosphonooxybutyrate + H+ -> 3-Amino-2-oxopropyl phosphate + CO2  (cytosol)
   Genes: A1YO_RS19225

7. pyridoxine 5-phosphate synthase (PDX5PSYN), EC 2.6.99.2
   3-Amino-2-oxopropyl phosphate + 1-deoxy-D-xylulose 5-phosphate -> 2 H2O + H+ + Pyridoxine 5-phosphate + phosphate  (cytosol)
   Genes: 1182719.3.2963.peg

8. Pyridoxine 5-Phosphate Oxidase (PDX5PO), EC 1.4.3.5
   O2 + Pyridoxine 5-phosphate -> Hydrogen peroxide + Pyridoxal 5-phosphate  (cytosol)
   Genes: 1182719.3.2036.peg

9. Pyridoxal 5-Phosphate Phosphatase (PYDXPP), EC 3.1.3.74
   H2O + Pyridoxal 5-phosphate -> phosphate + Pyridoxal  (cytosol)
   Genes: 1182719.3.1164_16.peg

10. Pyridoxal Kinase (PYDXK), EC 2.7.1.35
   ATP + Pyridoxal -> ADP + H+ + Pyridoxal 5-phosphate  (cytosol)
   Genes: 1182719.3.2034_11.peg or 1182719.3.2816_11.peg

11. pyridoxine 5-phosphate oxidase (anaerboic (PDX5PO2), EC 1.4.3.5
   NAD+ + Pyridoxine 5-phosphate -> H+ + NADH + Pyridoxal 5-phosphate  (cytosol)

12. 4-(phosphonooxy)threonine:NAD oxidoreductase (POTOR)
   NAD+ + O-Phospho-4-hydroxy-L-threonine <-> 3-Amino-2-oxopropyl phosphate + CO2 + NADH  (cytosol)
   Genes: A1YO_RS19225

13. Pyridoxamine Kinase (PYDAMK), EC 2.7.1.35
   ATP + Pyridoxamine -> ADP + H+ + Pyridoxamine 5-phosphate  (cytosol)
   Genes: (A1YO_RS08280 or A1YO_RS11955 or WP_000789751.1) or (WP_000241649.1 or A1YO_RS19465)

14. Pyridoxamine 5-Phosphate Oxidase (PYAM5POr), EC 1.4.3.5
   H2O + O2 + Pyridoxamine 5-phosphate -> Hydrogen peroxide + Ammonium + Pyridoxal 5-phosphate  (cytosol)
   Genes: A1YO_RS11945

15. Pyridoxine Kinase (PYDXNK), EC 2.7.1.35
   ATP + Pyridoxine -> ADP + H+ + Pyridoxine 5-phosphate  (cytosol)
   Genes: (A1YO_RS08280 or WP_000789751.1 or A1YO_RS11955) or (A1YO_RS19465 or WP_000241649.1)